One subsystem of PlantCoreMetabolism v2.1.0 (corihart/Thesis_code), a genome-scale metabolic model of an organism or community that the file does not name: 3 reactions.

- Dihydrofolate + NADPH + H+ => Tetrahydrofolate + NADP in the mitochondrion. DIHYDROFOLATEREDUCT-RXN:Dihydrofolate reductase (EC 1.5.1.3), no gene assigned.
- 10-FORMYL-THF + 5-PHOSPHO-RIBOSYL-GLYCINEAMIDE => Tetrahydrofolate + 5-P-RIBOSYL-N-FORMYLGLYCINEAMIDE + 0.85 H+ in the plastid. GART-RXN:Phosphoribosylglycinamide formyltransferase (EC 2.1.2.2), no gene assigned.
- 5-10-METHENYL-THF + H2O => 10-FORMYL-THF + 0.32 H+ in the cytoplasm. METHENYLTHFCYCLOHYDRO-RXN:Methenyltetrahydrofolate cyclohydrolase (EC 3.5.4.9), no gene assigned.

Subsystem: tetrahydrofolatebiosynthesisI